One subsystem of KB1 (AGStecher/OMM12-Resource), a genome-scale metabolic model of Enterococcus faecalis: 4 reactions and 1 gene.

- D-glucose-6-phosphate <=> D-fructose-6-phosphate in the cytosol. D-glucose-6-phosphate aldose-ketose-isomerase (EC 5.3.1.9), encoded by QQR12115_1.
- beta-D-Glucose 6-phosphate <=> D-fructose-6-phosphate in the cytosol. beta-D-Glucose 6-phosphate ketol-isomerase (EC 5.3.1.9), encoded by QQR12115_1.
- D-glucose-6-phosphate <=> beta-D-Glucose 6-phosphate in the cytosol. alpha-D-Glucose 6-phosphate ketol-isomerase (EC 5.3.1.9), encoded by QQR12115_1.
- 6-O-phosphonato-alpha-D-glucopyranose <=> 6-O-phosphonato-beta-D-fructofuranose in the cytosol. alpha-D-Glucose 6-phosphate ketol-isomerase (EC 5.3.1.9), encoded by QQR12115_1.

Subsystem: sucrose biosynthesis III